Biotin metabolism in an organism or community that the file does not name
Subsystem of Model Exported from COBRA Toolbox (emilpaulitz/PCM), a genome-scale metabolic model of an organism or community that the file does not name. It holds 4 reactions.

reaction | equation | compartment | EC | gene rule | PMID
R03210: pimeloyl-CoA:L-alanine C-carboxyhexanoyltransferase (decarboxylating) | L-Alanine + Pimeloyl-CoA -> 4 H+, proton + 8-Amino-7-oxononanoate + CO2, carbon dioxide + CoA | chloroplast | - | - | -
R03231: S-adenosyl-L-methionine:8-amino-7-oxononanoate aminotransferase | 8-Amino-7-oxononanoate + S-Adenosylmethionine -> 7,8-Diaminononanoate + S-Adenosyl-4-methylthio-2-oxobutanoate | chloroplast | - | - | -
R03182: 7,8-diaminononanoate:carbon-dioxide cyclo-ligase | Adenosine 5-triphosphate + 7,8-Diaminononanoate + CO2, carbon dioxide -> Adenosine 5-diphosphate + Orthophosphate + 2 H+, proton + Dethiobiotin | chloroplast | - | - | -
R03231_REV: S-adenosyl-L-methionine:8-amino-7-oxononanoate aminotransferase (reversible) | 7,8-Diaminononanoate + S-Adenosyl-4-methylthio-2-oxobutanoate -> 8-Amino-7-oxononanoate + S-Adenosylmethionine | chloroplast | - | - | -